Path2Models BMID000000140849: beta-Alanine metabolism
Organism: Alicyclobacillus acidocaldarius (strain Tc-4-1)
7 reactions and 7 genes.
The model assigns no subsystems; reactions are grouped by the KEGG pathway of their KEGG reaction, so a group may be only a fragment of its pathway. Arrows are two-way because the pipeline did not curate directions.

reaction | equation | compartment | EC | gene rule | PMID
4-aminobutanal:NAD+ 1-oxidoreductase | H2O + 4-ammoniobutanal + NAD(+) <-> 2 H(+) + NADH(2-) + 4-aminobutanoate | intracellular | 1.2.1.-, 1.2.1.19, 1.2.1.3 | TC41_0430 | -
3-Oxopropanoate:NAD+ oxidoreductase (decarboxylating, CoA-acetylating) | CoA + 3-oxopropanoate + NAD(+) <-> NADH(2-) + CO(2) + acetyl-CoA(4-) | intracellular | 1.2.1.-, 1.2.1.18, 1.2.1.27 | TC41_0572 or TC41_1393 | -
3-Oxopropanoate:NADP+ oxidoreductase (decarboxylating, CoA-acetylating) | CO(2) + acetyl-CoA(4-) + NADPH <-> CoA + 3-oxopropanoate + NADP(+) | intracellular | 1.2.1.-, 1.2.1.18 | TC41_0572 or TC41_1393 | -
L-aspartate 1-carboxy-lyase (beta-alanine-forming) | H(+) + L-aspartate(1-) <-> CO(2) + beta-alanine zwitterion | intracellular | 4.1.1.11, 4.1.1.15 | TC41_0405 or TC41_2067 | -
(R)-Pantoate:beta-alanine ligase (AMP-forming) | H(+) + diphosphate(3-) + AMP + (R)-pantothenate <-> beta-alanine zwitterion + ATP + (R)-pantoate | intracellular | 6.3.2.1 | TC41_2901 | -
3-aminopropanal:NAD+ oxidoreductase | H2O + 3-ammoniopropanal + NAD(+) <-> 2 H(+) + NADH(2-) + beta-alanine zwitterion | intracellular | 1.2.1.-, 1.2.1.19, 1.2.1.3, 1.2.1.5, 1.2.1.8 | TC41_0430 | -
S-adenosylmethioninamine:spermidine 3-aminopropyltransferase | H(+) + 5'-S-methyl-5'-thioadenosine + spermine(4+) <-> spermidine(3+) + S-adenosylmethioninaminium | intracellular | 2.5.1.16, 2.5.1.22 | TC41_3134 | -

Genes: TC41_0430, TC41_3134, TC41_0572, TC41_1393, TC41_2901, TC41_0405, TC41_2067